One subsystem of Model Exported from COBRA Toolbox (emilpaulitz/PCM), a genome-scale metabolic model of an organism or community that the file does not name: 10 reactions and 3 genes.

1. Phosphoglucomutase, EC 5.4.2.2
   beta-D-glucose 6-phosphate + 0.0395638 prot_G01283 => Glucose 1-phosphate  (chloroplast)
   Genes: ATYo_0_5G50690
   KEGG R08639; MetaNetX MNXR145962

2. Phosphoglucomutase (reversible), EC 5.4.2.2
   Glucose 1-phosphate + 0.11664 prot_G01283 => beta-D-glucose 6-phosphate  (chloroplast)
   Genes: ATYo_0_5G50690
   KEGG R08639; MetaNetX MNXR145962

3. alpha-D-glucose 1,6-phosphomutase, EC 5.4.2.2
   2 H+, proton + Glucose 1-phosphate + 0.11664 prot_G01283 => D-Glucose 6-phosphate  (chloroplast)
   Genes: ATYo_0_5G50690
   KEGG R08639; MetaNetX MNXR145962

4. alpha-D-glucose 1,6-phosphomutase (reversible), EC 5.4.2.2
   D-Glucose 6-phosphate + 0.0395638 prot_G01283 => 2 H+, proton + Glucose 1-phosphate  (chloroplast)
   Genes: ATYo_0_5G50690
   KEGG R08639; MetaNetX MNXR145962

5. UDPG pyrophosphorylase, EC 2.7.7.9
   Uridine triphosphate + H+, proton + Glucose 1-phosphate + 0.0365105 prot_G00932 => Diphosphate, Pyrophosphate + UDP-Glucose  (chloroplast)
   Genes: ATYo_0_3G51020
   Rhea 19889, 19890; KEGG R00289; MetaNetX MNXR152166

6. UDPG pyrophosphorylase (reversible), EC 2.7.7.9
   Diphosphate, Pyrophosphate + UDP-Glucose + 0.0365105 prot_G00932 => Uridine triphosphate + H+, proton + Glucose 1-phosphate  (chloroplast)
   Genes: ATYo_0_3G51020
   Rhea 19889, 19890; KEGG R00289; MetaNetX MNXR152166

7. UDP-glucose:D-fructose-6-phosphate 2-alpha-D-glucosyltransferase, EC 2.4.1.14
   UDP-Glucose + D-Fructose 6-phosphate + 0.447846 prot_standard => Uridine diphosphate + H+, proton + Sucrose 6'-phosphate  (chloroplast)
   Rhea 22172, 22173; KEGG R00766; MetaNetX MNXR152236
   Note: Evidence and GPR from Uniprot or BRENDA

8. sucrose-6F-phosphate phosphohydrolase, EC 3.1.3.24
   H2O, water + Sucrose 6'-phosphate + 0.447846 prot_standard => Orthophosphate + 2 H+, proton + Sucrose  (chloroplast)
   Rhea 19289, 19290; KEGG R00805; MetaNetX MNXR146446
   Note: Evidence and GPR from Uniprot or BRENDA

9. alpha-D-Glucose 6-phosphate ketol-isomerase, EC 5.3.1.9
   alpha-D-Glucose 6-phosphate + 0.00466817 prot_G01120 => D-Fructose 6-phosphate  (chloroplast)
   Genes: ATYo_0_4G31890
   Rhea 11816, 11817; KEGG R02740; MetaNetX MNXR197739

10. alpha-D-Glucose 6-phosphate ketol-isomerase (reversible), EC 5.3.1.9
   D-Fructose 6-phosphate + 0.0239154 prot_G01120 => alpha-D-Glucose 6-phosphate  (chloroplast)
   Genes: ATYo_0_4G31890
   Rhea 11816, 11817; KEGG R02740; MetaNetX MNXR197739

Subsystem: MetaCyc:sucrose biosynthesis II